# Metabolic pathways - Niabella yanshanensis (part 7 of 7)
KEGG pathway nyn01100
Organism: Niabella yanshanensis (Prokaryotes > Bacteria > Bacteroidota > Niabella)
The steps and any description are KEGG's general ones. This genome's genes are matched to them by orthology.

## Further reactions
* sn-Glycerol 3-phosphate <=> Glycerone phosphate. sn-Glycerol 3-phosphate + NADP+ <=> Glycerone phosphate + NADPH + H+ (R00844, EC 1.1.1.94). Catalysed by glycerol-3-phosphate dehydrogenase (NAD(P)+): U0035_18380.
* sn-Glycerol 3-phosphate <=> Glycerol. ATP + Glycerol <=> ADP + sn-Glycerol 3-phosphate (R00847, EC 2.7.1.30). Catalysed by glycerol kinase: glpK (U0035_03600), glpK (U0035_14670).
* sn-Glycerol 3-phosphate <=> Glycerone phosphate. sn-Glycerol 3-phosphate + FAD <=> Glycerone phosphate + FADH2 (R00848, EC 1.1.5.3). Catalysed by glycerol-3-phosphate dehydrogenase: U0035_14650.
* sn-Glycerol 3-phosphate <=> 1-Acyl-sn-glycerol 3-phosphate. Acyl phosphate + sn-Glycerol 3-phosphate <=> 1-Acyl-sn-glycerol 3-phosphate + Orthophosphate (R12241, EC 2.3.1.275). Catalysed by acyl phosphate:glycerol-3-phosphate acyltransferase: plsY (U0035_18790).
* N-Acetyl-D-glucosamine 6-phosphate <=> D-Glucosamine 6-phosphate. N-Acetyl-D-glucosamine 6-phosphate + H2O <=> D-Glucosamine 6-phosphate + Acetate (R02059, EC 3.5.1.25). Catalysed by N-acetylglucosamine-6-phosphate deacetylase: nagA (U0035_14955), nagA (U0035_16305).
* N-Acetyl-D-glucosamine 6-phosphate <=> N-Acetylmuramic acid 6-phosphate. (R)-Lactate + N-Acetyl-D-glucosamine 6-phosphate <=> N-Acetylmuramic acid 6-phosphate + H2O (R08555, EC 4.2.1.126). Catalysed by N-acetylmuramic acid 6-phosphate etherase: murQ (U0035_07955).
* 1-Aminocyclopropane-1-carboxylate <=> 2-Oxobutanoate. 1-Aminocyclopropane-1-carboxylate + H2O <=> 2-Oxobutanoate + Ammonia (R00997, EC 3.5.99.7). Catalysed by 1-aminocyclopropane-1-carboxylate deaminase: U0035_20940.
* Phytic acid <=> D-myo-Inositol 1,2,4,5,6-pentakisphosphate. Phytic acid + H2O <=> D-myo-Inositol 1,2,4,5,6-pentakisphosphate + Orthophosphate (R03371, EC 3.1.3.8). Catalysed by 3-phytase: U0035_15255.
* Lactosylceramide <=> Globotriaosylceramide. H2O + Globotriaosylceramide <=> D-Galactose + Lactosylceramide (R05961, EC 3.2.1.22). Catalysed by alpha-galactosidase: U0035_01170, U0035_20410, U0035_20455.
* Globotriaosylceramide <=> Globoside. H2O + Globoside <=> N-Acetyl-D-galactosamine + Globotriaosylceramide (R05963, EC 3.2.1.52). Catalysed by hexosaminidase: U0035_00060, U0035_17215, U0035_22645.
* GM3 <=> GM2. GM2 + H2O <=> GM3 + N-Acetyl-D-galactosamine (R06004, EC 3.2.1.52). Catalysed by hexosaminidase: U0035_00060, U0035_17215, U0035_22645.
* 4-(4-Deoxy-alpha-D-gluc-4-enuronosyl)-D-galacturonate <=> 5-Dehydro-4-deoxy-D-glucuronate. 4-(4-Deoxy-alpha-D-gluc-4-enuronosyl)-D-galacturonate <=> 2 5-Dehydro-4-deoxy-D-glucuronate (R04382, EC 4.2.2.6). Catalysed by oligogalacturonide lyase: U0035_20665.
* 5-Dehydro-4-deoxy-D-glucuronate <=> (4S)-4,6-Dihydroxy-2,5-dioxohexanoate (R04383, EC 5.3.1.17). Catalysed by 4-deoxy-L-threo-5-hexosulose-uronate ketol-isomerase: kduI (U0035_09335).
* Digalacturonate <=> 4-Deoxy-L-threo-hex-4-enopyranuronate. Digalacturonate <=> 4-Deoxy-L-threo-hex-4-enopyranuronate + D-Galacturonate (R13198, EC 4.2.2.6). Catalysed by oligogalacturonide lyase: U0035_20665.
* 4-Deoxy-L-threo-hex-4-enopyranuronate <=> 5-Dehydro-4-deoxy-D-glucuronate (R13196, EC 4.2.99.25). Catalysed by unsaturated pyranuronate lyase: U0035_04650.
* D-Glucose 6-phosphate <=> D-Glucose. ATP + D-Glucose <=> ADP + D-Glucose 6-phosphate (R00299, EC 2.7.1.2). Catalysed by glucokinase: U0035_21590.
* D-Glucose 6-phosphate <=> D-Fructose 6-phosphate (R00771, EC 5.3.1.9). Catalysed by glucose-6-phosphate isomerase: pgi.
* Lactosylceramide <=> Glucosylceramide. Lactosylceramide + H2O <=> Glucosylceramide + D-Galactose (R03355, EC 3.2.1.23). Catalysed by beta-galactosidase: U0035_01625, U0035_03785, U0035_04305, U0035_14340, U0035_14400, U0035_19575, galA, U0035_20285, U0035_20615, U0035_22025.
* Lactosylceramide sulfate <=> Gangliotriaosylceramide-II3 sulfate. Gangliotriaosylceramide-II3 sulfate + H2O <=> Lactosylceramide sulfate + N-Acetyl-D-galactosamine (R12963, EC 3.2.1.52). Catalysed by hexosaminidase: U0035_00060, U0035_17215, U0035_22645.
* Glutathione <=> Cys-Gly. Glutathione + H2O <=> Cys-Gly + L-Glutamate (R00494, EC 3.4.19.13). Catalysed by gamma-glutamyltranspeptidase / glutathione hydrolase: ggt (U0035_04755), U0035_06280.
* Glutathione <=> (5-L-Glutamyl)-L-amino acid. Glutathione + L-Amino acid <=> Cys-Gly + (5-L-Glutamyl)-L-amino acid (R01262, EC 2.3.2.2). Catalysed by gamma-glutamyltranspeptidase / glutathione hydrolase: ggt, U0035_06280.
* R-S-Glutathione <=> R-S-Cysteinylglycine. R-S-Glutathione + H2O <=> R-S-Cysteinylglycine + L-Glutamate (R03916, EC 2.3.2.2). Catalysed by gamma-glutamyltranspeptidase / glutathione hydrolase: ggt, U0035_06280.
* Glutathione disulfide <=> Glutathione. Hydrogen peroxide + 2 Glutathione <=> Glutathione disulfide + 2 H2O (R00274, EC 1.11.1.9). Catalysed by glutathione peroxidase: U0035_02005, U0035_12360.
* L-Fucose <=> L-Fuculose (R03163, EC 5.3.1.25, 5.3.1.3). Catalysed by L-fucose/D-arabinose isomerase: U0035_13800.
* L-Fucose <=> L-Fucono-1,5-lactone. L-Fucose + NAD+ <=> L-Fucono-1,5-lactone + NADH + H+ (R08926, EC 1.1.1.122). Catalysed by D-threo-aldose 1-dehydrogenase: U0035_13855.
* L-Fucono-1,5-lactone <=> L-Fuconate. L-Fucono-1,5-lactone + H2O <=> L-Fuconate (R10689, EC 3.1.1.120). Catalysed by L-fucono-1,5-lactonase: U0035_03830, U0035_06145.
* Nitroalkane <=> Nitrite. Ethylnitronate + Oxygen + Reduced FMN <=> Acetaldehyde + Nitrite + FMN + H2O (R00025, EC 1.13.12.16). Catalysed by nitronate monooxygenase: U0035_08725.
* Peptide <=> L-Proline. Peptide + H2O <=> L-Proline + Peptide (R00135, EC 3.4.11.5). Catalysed by proline iminopeptidase: U0035_22295.
* 4-Hydroxy-2-oxoglutarate <=> Glyoxylate. 4-Hydroxy-2-oxoglutarate <=> Pyruvate + Glyoxylate (R00470, EC 4.1.3.42). Catalysed by 2-dehydro-3-deoxyphosphogluconate aldolase / (4S)-4-hydroxy-2-oxoglutarate aldolase: U0035_09320.
* L-Asparagine <=> L-Aspartate. L-Asparagine + H2O <=> L-Aspartate + Ammonia (R00485, EC 3.5.1.1). Catalysed by L-asparaginase: U0035_13010; L-asparaginase / beta-aspartyl-peptidase: U0035_09115.
* L-Asparagine <=> L-Aspartate. ATP + L-Aspartate + L-Glutamine + H2O <=> AMP + Diphosphate + L-Asparagine + L-Glutamate (R00578, EC 6.3.5.4). Catalysed by asparagine synthase (glutamine-hydrolysing): U0035_09770, U0035_19220.
* ITP <=> IMP. ITP + H2O <=> IMP + Diphosphate (R00720, EC 3.6.1.66). Catalysed by XTP/dITP diphosphohydrolase: rdgB.
* ITP <=> IDP. ATP + IDP <=> ADP + ITP (R00722, EC 2.7.4.6). Catalysed by nucleoside-diphosphate kinase: U0035_02135.
* Sucrose 6'-phosphate <=> UDP-glucose. UDP-glucose + D-Fructose 6-phosphate <=> UDP + Sucrose 6'-phosphate (R00766, EC 2.4.1.14). Catalysed by sucrose-phosphate synthase: U0035_15500.
* Dolichyl phosphate D-mannose <=> GDP-mannose + Dolichyl phosphate. GDP-mannose + Dolichyl phosphate <=> GDP + Dolichyl phosphate D-mannose (R01009, EC 2.4.1.83). Catalysed by dolichol-phosphate mannosyltransferase: U0035_22410.
* D-Ribose <=> D-Ribose 5-phosphate. ATP + D-Ribose <=> ADP + D-Ribose 5-phosphate (R01051, EC 2.7.1.15). Catalysed by ribokinase: rbsK (U0035_00190).
* O-Acetyl-L-homoserine <=> L-Homocysteine. O-Acetyl-L-homoserine + Hydrogen sulfide <=> L-Homocysteine + Acetate (R01287, EC 2.5.1.49). Catalysed by O-acetylhomoserine (thiol)-lyase: U0035_06875.
* 2-Oxosuccinamate <=> Oxaloacetate. 2-Oxosuccinamate + H2O <=> Oxaloacetate + Ammonia (R00348, EC 3.5.1.3). Catalysed by omega-amidase: U0035_13105.
* Acyl-[acyl-carrier protein] <=> trans-2,3-Dehydroacyl-[acyl-carrier protein]. Acyl-[acyl-carrier protein] + NADP+ <=> trans-2,3-Dehydroacyl-[acyl-carrier protein] + NADPH + H+ (R01404, EC 1.3.1.10). Catalysed by enoyl-[acyl-carrier protein] reductase I: U0035_06135.
* 1,4-beta-D-Xylan <=> D-Xylose. D-Xylose + 1,4-beta-D-Xylan <=> 1,4-beta-D-Xylan + H2O (R01433, EC 3.2.1.37). Catalysed by xylan 1,4-beta-xylosidase: U0035_01080, U0035_19380.
* 2-Dehydro-3-deoxy-D-xylonate <=> 2,5-Dioxopentanoate. 2-Dehydro-3-deoxy-D-xylonate <=> 2,5-Dioxopentanoate + H2O (R09186, EC 4.2.1.141). Catalysed by 2-dehydro-3-deoxy-D-arabinonate dehydratase: U0035_01105.
* D-Xylose <=> D-Xylulose (R01432, EC 5.3.1.5). Catalysed by xylose isomerase: U0035_00140, xylA.
* Cob(I)alamin <=> Cobamide coenzyme. ATP + Cob(I)alamin <=> Triphosphate + Cobamide coenzyme (R01492, EC 2.5.1.17). Catalysed by cob(I)alamin adenosyltransferase: U0035_06570.
* Deoxycytidine <=> dCMP. dCMP + H2O <=> Deoxycytidine + Orthophosphate (R01664, EC 3.1.3.5). Catalysed by 5'/3'-nucleotidase: surE.
* Deoxycytidine <=> dCMP. ATP + Deoxycytidine <=> ADP + dCMP (R01666, EC 2.7.1.74). Catalysed by deoxyadenosine/deoxycytidine kinase: U0035_04705.
* Pyridoxal <=> Pyridoxamine. Pyridoxamine + H2O + Oxygen <=> Pyridoxal + Ammonia + Hydrogen peroxide (R01710, EC 1.4.3.5). Catalysed by pyridoxamine 5'-phosphate oxidase: pdxH.
* Pyridoxal <=> Pyridoxine. Pyridoxine + Oxygen <=> Pyridoxal + Hydrogen peroxide (R01711, EC 1.4.3.5). Catalysed by pyridoxamine 5'-phosphate oxidase: pdxH.
* (R)-S-Lactoylglutathione <=> (R)-Lactate. (R)-S-Lactoylglutathione + H2O <=> Glutathione + (R)-Lactate (R01736, EC 3.1.2.6). Catalysed by hydroxyacylglutathione hydrolase: U0035_10820, U0035_11170, U0035_20500.
* O-Acetyl-L-homoserine <=> L-Homoserine. Acetyl-CoA + L-Homoserine <=> CoA + O-Acetyl-L-homoserine (R01776, EC 2.3.1.31). Catalysed by homoserine O-acetyltransferase/O-succinyltransferase: metX.
* O-Acetyl-L-homoserine <=> L-Homocysteine. O-Acetyl-L-homoserine + Thiosulfate + Thioredoxin + H+ <=> L-Homocysteine + Sulfite + Thioredoxin disulfide + Acetate (R02026). Catalysed by O-acetylhomoserine (thiol)-lyase: U0035_06875.
* Imidazole-4-acetaldehyde <=> Imidazole-4-acetate. Imidazole-4-acetaldehyde + NAD+ + H2O <=> Imidazole-4-acetate + NADH + H+ (R04065, EC 1.2.1.3). Catalysed by aldehyde dehydrogenase (NAD+): U0035_12635.
* Nicotinamide-beta-riboside <=> Nicotinamide. Nicotinamide-beta-riboside + Orthophosphate <=> Nicotinamide + alpha-D-Ribose 1-phosphate (R02294, EC 2.4.2.1). Catalysed by purine-nucleoside phosphorylase: U0035_19035.
* Nicotinamide-beta-riboside <=> Nicotinamide D-ribonucleotide. Nicotinamide D-ribonucleotide + H2O <=> Nicotinamide-beta-riboside + Orthophosphate (R02323, EC 3.1.3.5). Catalysed by 5'/3'-nucleotidase: surE.
* Nicotinamide D-ribonucleotide <=> NAD+. ATP + Nicotinamide D-ribonucleotide <=> Diphosphate + NAD+ (R00137, EC 2.7.7.18). Catalysed by nicotinate-nucleotide adenylyltransferase: nadD.
* Nicotinamide D-ribonucleotide <=> Nicotinate D-ribonucleotide. Nicotinamide D-ribonucleotide + H2O <=> Nicotinate D-ribonucleotide + Ammonia (R02322, EC 3.5.1.42). Catalysed by nicotinamide-nucleotide amidase: U0035_22085.
* L-Rhamnose <=> L-Rhamnulose (R02437, EC 5.3.1.14). Catalysed by L-rhamnose isomerase / sugar isomerase: U0035_09055.
* 2-Dehydro-3-deoxy-L-rhamnonate <=> 2,4-Diketo-3-deoxy-L-fuconate. 2-Dehydro-3-deoxy-L-rhamnonate + NAD+ <=> 2,4-Diketo-3-deoxy-L-fuconate + NADH + H+ (R11339, EC 1.1.1.401). Catalysed by 2-dehydro-3-deoxy-L-rhamnonate dehydrogenase (NAD+): U0035_00395.
* Deoxycytidine <=> Deoxyuridine. Deoxycytidine + H2O <=> Deoxyuridine + Ammonia (R02485, EC 3.5.4.5). Catalysed by cytidine deaminase: U0035_06215.
* Deoxyuridine <=> dUMP. ATP + Deoxyuridine <=> ADP + dUMP (R02099, EC 2.7.1.21). Catalysed by thymidine kinase: U0035_06455.
* Deoxyuridine <=> dUMP. dUMP + H2O <=> Deoxyuridine + Orthophosphate (R02102, EC 3.1.3.5). Catalysed by 5'/3'-nucleotidase: surE.
* Deoxyuridine <=> Uracil. Deoxyuridine + Orthophosphate <=> Uracil + 2-Deoxy-D-ribose 1-phosphate (R02484, EC 2.4.2.3, 2.4.2.1). Catalysed by uridine phosphorylase: U0035_01685; purine-nucleoside phosphorylase: U0035_19035.
* (R)-S-Lactoylglutathione <=> Methylglyoxal. (R)-S-Lactoylglutathione <=> Glutathione + Methylglyoxal (R02530, EC 4.4.1.5). Catalysed by lactoylglutathione lyase: U0035_10735, U0035_17545.
* beta-D-Fructose 6-phosphate <=> alpha-D-Glucose 6-phosphate. alpha-D-Glucose 6-phosphate <=> beta-D-Fructose 6-phosphate (R02740, EC 5.3.1.9). Catalysed by glucose-6-phosphate isomerase: pgi.
* 2-Deoxy-D-ribose 5-phosphate <=> D-Glyceraldehyde 3-phosphate. 2-Deoxy-D-ribose 5-phosphate <=> D-Glyceraldehyde 3-phosphate + Acetaldehyde (R01066, EC 4.1.2.4). Catalysed by deoxyribose-phosphate aldolase: deoC (U0035_08585).
* 2-Deoxy-D-ribose 5-phosphate <=> Deoxyribose. 2-Deoxy-D-ribose 5-phosphate + ADP <=> Deoxyribose + ATP (R02750, EC 2.7.1.15). Catalysed by ribokinase: rbsK.
* 3-Oxoacyl-[acyl-carrier protein] <=> (3R)-3-Hydroxyacyl-[acyl-carrier protein]. (3R)-3-Hydroxyacyl-[acyl-carrier protein] + NADP+ <=> 3-Oxoacyl-[acyl-carrier protein] + NADPH + H+ (R02767, EC 1.1.1.100). Catalysed by 3-oxoacyl-[acyl-carrier protein] reductase: fabG, U0035_17625.
* (3R)-3-Hydroxyacyl-[acyl-carrier protein] <=> trans-2,3-Dehydroacyl-[acyl-carrier protein]. (3R)-3-Hydroxyacyl-[acyl-carrier protein] <=> trans-2,3-Dehydroacyl-[acyl-carrier protein] + H2O (R10208, EC 4.2.1.59). Catalysed by 3-hydroxyacyl-[acyl-carrier-protein] dehydratase: U0035_13840; UDP-3-O-[3-hydroxymyristoyl] N-acetylglucosamine deacetylase / 3-hydroxyacyl-[acyl-carrier-protein] dehydratase: U0035_09400.
* UDP-N-acetylmuramoyl-L-alanine <=> UDP-N-acetylmuramoyl-L-alanyl-D-glutamate. ATP + UDP-N-acetylmuramoyl-L-alanine + D-Glutamate <=> ADP + Orthophosphate + UDP-N-acetylmuramoyl-L-alanyl-D-glutamate (R02783, EC 6.3.2.9). Catalysed by UDP-N-acetylmuramoylalanine--D-glutamate ligase: murD (U0035_08440).
* UDP-N-acetylmuramoyl-L-alanyl-gamma-D-glutamyl-L-lysine <=> UDPMurNAc(oyl-L-Ala-D-gamma-Glu-L-Lys-D-Ala-D-Ala). ATP + UDP-N-acetylmuramoyl-L-alanyl-gamma-D-glutamyl-L-lysine + D-Alanyl-D-alanine <=> ADP + Orthophosphate + UDPMurNAc(oyl-L-Ala-D-gamma-Glu-L-Lys-D-Ala-D-Ala) (R04573, EC 6.3.2.10). Catalysed by Alr-MurF fusion protein: U0035_16445; UDP-N-acetylmuramoyl-tripeptide--D-alanyl-D-alanine ligase: murF.
* UDPMurNAc(oyl-L-Ala-D-gamma-Glu-L-Lys-D-Ala-D-Ala) <=> MurAc(oyl-L-Ala-D-gamma-Glu-L-Lys-D-Ala-D-Ala)-diphospho-undecaprenol. UDPMurNAc(oyl-L-Ala-D-gamma-Glu-L-Lys-D-Ala-D-Ala) + di-trans,poly-cis-Undecaprenyl phosphate <=> UMP + MurAc(oyl-L-Ala-D-gamma-Glu-L-Lys-D-Ala-D-Ala)-diphospho-undecaprenol (R05629, EC 2.7.8.13). Catalysed by phospho-N-acetylmuramoyl-pentapeptide-transferase: mraY.
* MurAc(oyl-L-Ala-D-gamma-Glu-L-Lys-D-Ala-D-Ala)-diphospho-undecaprenol <=> Undecaprenyl-diphospho-N-acetylmuramoyl-(N-acetylglucosamine)-L-alanyl-gamma-D-glutamyl-L-lysyl-D-alanyl-D-alanine. MurAc(oyl-L-Ala-D-gamma-Glu-L-Lys-D-Ala-D-Ala)-diphospho-undecaprenol + UDP-N-acetyl-alpha-D-glucosamine <=> Undecaprenyl-diphospho-N-acetylmuramoyl-(N-acetylglucosamine)-L-alanyl-gamma-D-glutamyl-L-lysyl-D-alanyl-D-alanine + UDP (R05662, EC 2.4.1.227). Catalysed by UDP-N-acetylglucosamine--N-acetylmuramyl-(pentapeptide) pyrophosphoryl-undecaprenol N-acetylglucosamine transferase: murG.
* XTP <=> Xanthosine 5'-phosphate. XTP + H2O <=> Xanthosine 5'-phosphate + Diphosphate (R02720, EC 3.6.1.66). Catalysed by XTP/dITP diphosphohydrolase: rdgB.
* Pantetheine <=> Pantetheine 4'-phosphate. ATP + Pantetheine <=> ADP + Pantetheine 4'-phosphate (R02971, EC 2.7.1.33). Catalysed by type III pantothenate kinase: U0035_14615.
* UDP-N-acetylmuramoyl-L-alanine <=> UDP-N-acetylmuramate. ATP + UDP-N-acetylmuramate + L-Alanine <=> ADP + Orthophosphate + UDP-N-acetylmuramoyl-L-alanine (R03193, EC 6.3.2.8). Catalysed by UDP-N-acetylmuramate--alanine ligase: murC (U0035_08425), U0035_09405.
* 4-Trimethylammoniobutanal <=> 4-Trimethylammoniobutanoate. 4-Trimethylammoniobutanal + NAD+ + H2O <=> 4-Trimethylammoniobutanoate + NADH + H+ (R03283, EC 1.2.1.3). Catalysed by aldehyde dehydrogenase (NAD+): U0035_12635.
* 3-Carboxy-cis,cis-muconate <=> 3,4-Dihydroxybenzoate. 3,4-Dihydroxybenzoate + Oxygen <=> 3-Carboxy-cis,cis-muconate (R01631, EC 1.13.11.3). Catalysed by protocatechuate 3,4-dioxygenase, alpha subunit: U0035_02805.
* 3'-AMP <=> Adenosine. 3'-AMP + H2O <=> Adenosine + Orthophosphate (R01562, EC 3.1.3.6). Catalysed by 5'/3'-nucleotidase: surE.
* 3'-UMP <=> Uridine. 3'-UMP + H2O <=> Uridine + Orthophosphate (R01877, EC 3.1.3.6). Catalysed by 5'/3'-nucleotidase: surE.
* Carbamate <=> Carbamoyl phosphate. ATP + Carbamate <=> ADP + Carbamoyl phosphate (R01395, EC 6.3.5.5). Catalysed by carbamoyl-phosphate synthase large subunit: carB; carbamoyl-phosphate synthase small subunit: carA.
* D-Allose 6-phosphate <=> D-Allulose 6-phosphate (R09030, EC 5.3.1.6). Catalysed by ribose 5-phosphate isomerase B: rpiB.
* L-Selenocysteine <=> L-Alanine + Hydrogen selenide. L-Selenocysteine + Reduced acceptor <=> Hydrogen selenide + L-Alanine + Acceptor (R03599, EC 4.4.1.16). Catalysed by cysteine desulfurase / selenocysteine lyase: U0035_22570.
* Glutaminyl-tRNA <=> L-Glutamine. ATP + L-Glutamine + tRNA(Gln) <=> AMP + Diphosphate + Glutaminyl-tRNA (R03652, EC 6.1.1.18). Catalysed by glutaminyl-tRNA synthetase: U0035_08900.
* Glutaminyl-tRNA <=> L-Glutamyl-tRNA(Gln). Glutaminyl-tRNA + L-Glutamate + Orthophosphate + ADP <=> L-Glutamyl-tRNA(Gln) + L-Glutamine + ATP + H2O (R03905, EC 6.3.5.7). Catalysed by aspartyl-tRNA(Asn)/glutamyl-tRNA(Gln) amidotransferase subunit A: gatA (U0035_16235); aspartyl-tRNA(Asn)/glutamyl-tRNA(Gln) amidotransferase subunit B: gatB (U0035_14495); aspartyl-tRNA(Asn)/glutamyl-tRNA(Gln) amidotransferase subunit C: gatC (U0035_06560).
* 3'-CMP <=> Cytidine. 3'-CMP + H2O <=> Cytidine + Orthophosphate (R02370, EC 3.1.3.6). Catalysed by 5'/3'-nucleotidase: surE.
* Globoside <=> alpha-D-Galactosyl-(1->4)-beta-D-galactosyl-(1->4)-beta-D-glucosyl-(1<->1)-ceramide. alpha-D-Galactosyl-(1->4)-beta-D-galactosyl-(1->4)-beta-D-glucosyl-(1<->1)-ceramide + N-Acetyl-D-galactosamine <=> Globoside + H2O (R04184, EC 3.2.1.52). Catalysed by hexosaminidase: U0035_00060, U0035_17215, U0035_22645.
* alpha-D-Galactosyl-(1->4)-beta-D-galactosyl-(1->4)-beta-D-glucosyl-(1<->1)-ceramide <=> Lactosylceramide. alpha-D-Galactosyl-(1->4)-beta-D-galactosyl-(1->4)-beta-D-glucosyl-(1<->1)-ceramide + H2O <=> D-Galactose + Lactosylceramide (R03618, EC 3.2.1.22). Catalysed by alpha-galactosidase: U0035_01170, U0035_20410, U0035_20455.
* 2-Methylbut-2-enoyl-CoA <=> (S)-2-Methylbutanoyl-CoA. (S)-2-Methylbutanoyl-CoA + Acceptor <=> 2-Methylbut-2-enoyl-CoA + Reduced acceptor (R03172, EC 1.3.8.7). Catalysed by acyl-CoA dehydrogenase: U0035_06345.
* O-1-Alk-1-enyl-2-acyl-sn-glycero-3-phosphoethanolamine <=> 1-Alkenyl-2-acylglycerol. O-1-Alk-1-enyl-2-acyl-sn-glycero-3-phosphoethanolamine + H2O <=> 1-Alkenyl-2-acylglycerol + Ethanolamine phosphate (R07381, EC 3.1.4.3). Catalysed by phospholipase C: U0035_14440, U0035_16075.
* N-Acetyl-D-galactosaminyl-(N-acetylneuraminyl)-D-galactosyl-D-glucosylceramide <=> GM3. N-Acetyl-D-galactosaminyl-(N-acetylneuraminyl)-D-galactosyl-D-glucosylceramide + H2O <=> GM3 + N-Acetyl-D-galactosamine (R04586, EC 3.2.1.52). Catalysed by hexosaminidase: U0035_00060, U0035_17215, U0035_22645.
* GM3 <=> Lactosylceramide. Lactosylceramide + N-Acetylneuraminate <=> GM3 + H2O (R03491, EC 3.2.1.18). Catalysed by sialidase-1: U0035_02325, U0035_02380, U0035_02385.
* 5-Hydroxyindoleacetaldehyde <=> 5-Hydroxyindoleacetate. 5-Hydroxyindoleacetaldehyde + NAD+ + H2O <=> 5-Hydroxyindoleacetate + H+ + NADH (R04903, EC 1.2.1.3). Catalysed by aldehyde dehydrogenase (NAD+): U0035_12635.
* L-Selenocystathionine <=> Selenohomocysteine. L-Selenocystathionine + H2O <=> Selenohomocysteine + Ammonia + Pyruvate (R04941, EC 4.4.1.13). Catalysed by cysteine-S-conjugate beta-lyase: U0035_08855, U0035_13620.
* Selenohomocysteine <=> L-Selenomethionine. Selenohomocysteine + 5-Methyltetrahydropteroyltri-L-glutamate <=> L-Selenomethionine + Tetrahydropteroyltri-L-glutamate (R09365, EC 2.1.1.13, 2.1.1.14). Catalysed by 5-methyltetrahydrofolate--homocysteine methyltransferase: metH; 5-methyltetrahydropteroyltriglutamate--homocysteine methyltransferase: metE.
* L-Selenomethionine <=> Methaneselenol. L-Selenomethionine + H2O <=> Methaneselenol + Ammonia + 2-Oxobutanoate (R04770, EC 4.4.1.11). Catalysed by methionine-gamma-lyase: U0035_07550.
* L-Selenomethionine <=> Selenomethionyl-tRNA(Met). ATP + L-Selenomethionine + tRNA(Met) <=> AMP + Diphosphate + Selenomethionyl-tRNA(Met) (R04773, EC 6.1.1.10). Catalysed by methionyl-tRNA synthetase: metG (U0035_15925).
* D-Urobilinogen <=> Bilirubin beta-diglucuronide. Bilirubin beta-diglucuronide + 2 H2O + 3 Reduced acceptor <=> D-Urobilinogen + 2 D-Glucuronate + 3 Acceptor (R04979, EC 3.2.1.31). Catalysed by beta-glucuronidase: U0035_22865.
* GA2 <=> Lactosylceramide. GA2 + H2O <=> Lactosylceramide + N-Acetyl-D-galactosamine (R03492, EC 3.2.1.52). Catalysed by hexosaminidase: U0035_00060, U0035_17215, U0035_22645.
* Guanosine 3'-phosphate <=> Guanosine. Guanosine 3'-phosphate + H2O <=> Guanosine + Orthophosphate (R02148, EC 3.1.3.6). Catalysed by 5'/3'-nucleotidase: surE.
* trans-3-Chloroacrylic acid <=> trans-3-Chloroallyl aldehyde. trans-3-Chloroallyl aldehyde + H2O <=> trans-3-Chloroacrylic acid + 2 H+ (R05237, EC 1.2.1.3). Catalysed by aldehyde dehydrogenase (NAD+): U0035_12635.
* cis-3-Chloroacrylic acid <=> cis-3-Chloroallyl aldehyde. cis-3-Chloroallyl aldehyde + H2O <=> cis-3-Chloroacrylic acid + 2 H+ (R05238, EC 1.2.1.3). Catalysed by aldehyde dehydrogenase (NAD+): U0035_12635.
* Chloroacetic acid <=> Chloroacetaldehyde. Chloroacetaldehyde + NAD+ + H2O <=> Chloroacetic acid + NADH + H+ (R05286, EC 1.2.1.3). Catalysed by aldehyde dehydrogenase (NAD+): U0035_12635.
* cis-2-Chloro-4-carboxymethylenebut-2-en-1,4-olide <=> 2-Chloromaleylacetate. cis-2-Chloro-4-carboxymethylenebut-2-en-1,4-olide + H2O <=> 2-Chloromaleylacetate (R05511, EC 3.1.1.45). Catalysed by carboxymethylenebutenolidase: U0035_13375.
* 4-Chlorocatechol <=> 5-Chloro-2-hydroxymuconic semialdehyde. 4-Chlorocatechol + Oxygen <=> 5-Chloro-2-hydroxymuconic semialdehyde (R05406, EC 1.13.11.2). Catalysed by catechol 2,3-dioxygenase: U0035_21585.
* L-Allothreonine <=> Glycine. L-Allothreonine <=> Glycine + Acetaldehyde (R06171, EC 4.1.2.48). Catalysed by threonine aldolase: U0035_20165.
* (6Z,9Z,12Z)-Octadecatrienoic acid <=> Linoleate. Linoleate + 2 Reduced ferredoxin + Oxygen + 2 H+ <=> (6Z,9Z,12Z)-Octadecatrienoic acid + 2 Oxidized ferredoxin + 2 H2O (R07063, EC 1.14.19.46). Catalysed by sn-1 linoleoyl-lipid 6-desaturase: U0035_04485, U0035_07075.
* 4-Fluoromuconolactone <=> 2-Maleylacetate. 4-Fluoromuconolactone + H2O <=> 2-Maleylacetate + Hydrofluoric acid (R08121, EC 3.1.1.45). Catalysed by carboxymethylenebutenolidase: U0035_13375.
* Linamarin <=> Acetone cyanohydrin. Linamarin + H2O <=> Acetone cyanohydrin + beta-D-Glucose (R10040, EC 3.2.1.21). Catalysed by beta-glucosidase: U0035_01740, bglX, U0035_17830, U0035_22890.
* L-Allothreonine <=> L-2-Amino-3-oxobutanoic acid. L-Allothreonine + NADP+ <=> L-2-Amino-3-oxobutanoic acid + NADPH + H+ (R10851, EC 1.1.1.381). Catalysed by 3-hydroxy acid dehydrogenase / malonic semialdehyde reductase: U0035_18385.
* (S)-2-Aminobutanoate <=> 2-Oxobutanoate. (S)-2-Aminobutanoate + 2-Oxoglutarate <=> 2-Oxobutanoate + L-Glutamate (R10991, EC 2.6.1.42). Catalysed by branched-chain amino acid aminotransferase: U0035_18335, U0035_19875.
* H. pylori KDO2-lipid IVA <=> Stearoyl-KDO2-lipid IVA. Octadecanoyl-[acyl-carrier protein] + H. pylori KDO2-lipid IVA <=> Stearoyl-KDO2-lipid IVA + Acyl-carrier protein (R12193, EC 2.3.1.-). Catalysed by Kdo2-lipid IVA lauroyltransferase/acyltransferase: U0035_05885, U0035_10360.
* Acyl-[acyl-carrier protein] <=> Acyl phosphate. Acyl-[acyl-carrier protein] + Orthophosphate <=> Acyl phosphate + Acyl-carrier protein (R12240, EC 2.3.1.274). Catalysed by phosphate acyltransferase: plsX (U0035_05320).
* Daidzin <=> Daidzein. Daidzin + H2O <=> Daidzein + beta-D-Glucose (R13051, EC 3.2.1.21). Catalysed by beta-glucosidase: U0035_01740, bglX, U0035_17830, U0035_22890.
* Acyl-[acyl-carrier protein] + Malonyl-[acyl-carrier protein] <=> 3-Oxoacyl-[acyl-carrier protein] + CO2 + Acyl-carrier protein (R02768, EC 2.3.1.179, 2.3.1.41). Catalysed by 3-oxoacyl-[acyl-carrier-protein] synthase I: U0035_12665, U0035_13730, U0035_13760, U0035_13885; 3-oxoacyl-[acyl-carrier-protein] synthase II: fabF.

## Other genes on the map
* U0035_07505: cbb3-type cytochrome c oxidase N-terminal domain-containing protein [K00406]
* U0035_12605: acyl-CoA desaturase [K00507; EC 1.14.19.1]
* atpB (U0035_17035): F0F1 ATP synthase subunit A [K02108]
* atpF (U0035_17045): F0F1 ATP synthase subunit B [K02109]
* atpE (U0035_17040): ATP synthase F0 subunit C [K02110]
* atpA (U0035_10660): F0F1 ATP synthase subunit alpha [K02111; EC 7.1.2.2, 7.2.2.1]
* atpD (U0035_18520): F0F1 ATP synthase subunit beta [K02112; EC 7.1.2.2, 7.2.2.1]
* atpH (U0035_17050): ATP synthase F1 subunit delta [K02113]
* atpC (U0035_18530): ATP synthase F1 subunit epsilon [K02114]
* atpG (U0035_06310): ATP synthase F1 subunit gamma [K02115]
* U0035_12820: cbb3-type cytochrome c oxidase subunit I [K02274; EC 7.1.1.9]
* U0035_12825: cytochrome c oxidase subunit II [K02275; EC 7.1.1.9]
* U0035_12805: cytochrome c oxidase subunit 3 [K02276; EC 7.1.1.9]
* U0035_12810: heme-copper oxidase subunit III [K02276; EC 7.1.1.9]
* U0035_14965: glucosamine-6-phosphate deaminase [K02564; EC 3.5.99.6]
* U0035_21800: 6-phosphogluconolactonase [K02564; EC 3.5.99.6]
* nagB (U0035_22640): glucosamine-6-phosphate deaminase [K02564; EC 3.5.99.6]
* U0035_08455: penicillin-binding protein [K03587; EC 3.4.16.4]
* mtgA (U0035_13070): monofunctional biosynthetic peptidoglycan transglycosylase [K03814; EC 2.4.99.28]
* U0035_12950: NAD(P)/FAD-dependent oxidoreductase [K03885; EC 1.6.5.9]
* U0035_09510: transglycosylase domain-containing protein [K05366; EC 2.4.99.28, 3.4.16.4]
* mrdA (U0035_09935): penicillin-binding protein 2 [K05515; EC 3.4.16.4]
* U0035_05160: TQO small subunit DoxD [K05908; EC 1.8.5.2]
* dacB (U0035_09215): D-alanyl-D-alanine carboxypeptidase/D-alanyl-D-alanine-endopeptidase [K07259; EC 3.4.16.4, 3.4.21.-]
* U0035_06290: c-type cytochrome [K08738]
* ccoN (U0035_07495): cytochrome-c oxidase, cbb3-type subunit I [K15862; EC 7.1.1.9]

## Modules complete in this genome
* Lysine biosynthesis, DAP aminotransferase pathway, aspartate => lysine (M00527)
* Valine/isoleucine biosynthesis, pyruvate => valine / 2-oxobutanoate => isoleucine (M00019)
* Serine biosynthesis, glycerate-3P => serine (M00020)
* Cysteine biosynthesis, serine => cysteine (M00021)
* Tryptophan biosynthesis, chorismate => tryptophan (M00023)
* Tetrahydrofolate biosynthesis, GTP => THF (M00126)
* C10-C20 isoprenoid biosynthesis, bacteria (M00364)
* Histidine biosynthesis, PRPP => histidine (M00026)
* Methionine degradation (M00035)
* De novo purine biosynthesis, PRPP + glutamine => IMP (M00048)
* Adenine ribonucleotide biosynthesis, IMP => ADP,ATP (M00049)
* Guanine ribonucleotide biosynthesis, IMP => GDP,GTP (M00050)
* Pyrimidine ribonucleotide biosynthesis, UMP => UDP/UTP,CDP/CTP (M00052)
* Deoxyribonucleotide biosynthesis, ADP/GDP/CDP/UDP => dATP/dGTP/dCTP/dUTP (M00053)
* beta-Oxidation, acyl-CoA synthesis (M00086)
* CMP-KDO biosynthesis, ribulose-5P => CMP-KDO (M00063)
* NADH:quinone oxidoreductase, prokaryotes (M00144)
* Citrate cycle, first carbon oxidation, oxaloacetate => 2-oxoglutarate (M00010)
* Citrate cycle, second carbon oxidation, 2-oxoglutarate => oxaloacetate (M00011)
* Glycolysis, core module involving three-carbon compounds (M00002)
* Pentose phosphate pathway (Pentose phosphate cycle) (M00004)
* PRPP biosynthesis, ribose-5P => PRPP (M00005)
* Pentose phosphate pathway, oxidative phase, glucose-6P => ribulose-5P (M00006)
* Glycolysis (Embden-Meyerhof pathway), glucose => pyruvate (M00001)
* NAD biosynthesis, aspartate => quinolinate => NAD (M00115)
* Pentose phosphate pathway, non-oxidative phase, fructose-6P => ribose-5P (M00007)
* Citrate cycle (TCA cycle, Krebs cycle) (M00009)
* Proline biosynthesis, glutamate => proline (M00015)
* Threonine biosynthesis, aspartate => homoserine => threonine (M00018)
* Coenzyme A biosynthesis, pantothenate => CoA (M00120)
* Heme biosynthesis, plants and bacteria, glutamate => heme (M00121)
* C5 isoprenoid biosynthesis, non-mevalonate pathway (M00096)
* Isoleucine biosynthesis, pyruvate => 2-oxobutanoate (M00535)
* Cytochrome c oxidase, prokaryotes (M00155)
* Glycine cleavage system (M00621)
* Isoleucine biosynthesis, threonine => 2-oxobutanoate => isoleucine (M00570)
* Galacturonate degradation, bacteria, galacturonate => pyruvate + glyceraldehyde-3P (M00631)
* F-type ATPase, prokaryotes and chloroplasts (M00157)
* Phosphate acetyltransferase-acetate kinase pathway, acetyl-CoA => acetate (M00579)
* Leucine biosynthesis, 2-oxoisovalerate => 2-oxoisocaproate (M00432)
* Fatty acid biosynthesis, initiation (M00082)
* Fatty acid biosynthesis, elongation (M00083)
* CAM (Crassulacean acid metabolism), dark (M00168)
* Pyruvate oxidation, pyruvate => acetyl-CoA (M00307)
* Phosphatidylethanolamine (PE) biosynthesis, PA => PS => PE (M00093)
* Siroheme biosynthesis, glutamyl-tRNA => siroheme (M00846)
* dTDP-L-Rha biosynthesis, Glc-1P => dTDP-L-Rha (M00793)
* Glycogen biosynthesis, glucose-1P => glycogen/starch (M00854)
* Lipoic acid biosynthesis, plants and bacteria, octanoyl-ACP => dihydrolipoyl-E2/H (M00881)
* Proline degradation, proline => glutamate (M00970)
* Proline metabolism (M00972)
* Menaquinone biosynthesis, futalosine pathway (M00930)
* GDP-DDmanHep biosynthesis, sedoheptulose-7P => GDP-DDmanHep (M01028)
* UDP-GalNAcA biosynthesis, UDP-GlcNAc => UDP-GalNAcA (M01036)
* UDP-Galf biosynthesis, UDP-Glc => UDP-Galf (M01004)
* Methylcitrate cycle (M00982)
* GDP-Man biosynthesis, Fru-6P => GDP-Man (M01000)

## Related pathways
* Glycolysis / Gluconeogenesis; Citrate cycle (TCA cycle); Pentose phosphate pathway; Pentose and glucuronate interconversions; Fructose and mannose metabolism; Galactose metabolism; Ascorbate and aldarate metabolism; Fatty acid biosynthesis; Fatty acid degradation; Ubiquinone and other terpenoid-quinone biosynthesis; Oxidative phosphorylation; Arginine biosynthesis; Purine metabolism; Pyrimidine metabolism; Alanine, aspartate and glutamate metabolism; Glycine, serine and threonine metabolism; Monobactam biosynthesis; Cysteine and methionine metabolism; Valine, leucine and isoleucine degradation; Valine, leucine and isoleucine biosynthesis; Lysine biosynthesis; Lysine degradation; Penicillin and cephalosporin biosynthesis; Arginine and proline metabolism; Carbapenem biosynthesis; Histidine metabolism; Tyrosine metabolism; Phenylalanine metabolism; Chlorocyclohexane and chlorobenzene degradation; Benzoate degradation; Fluorobenzoate degradation; Tryptophan metabolism; Phenylalanine, tyrosine and tryptophan biosynthesis; Novobiocin biosynthesis; beta-Alanine metabolism; Taurine and hypotaurine metabolism; Selenocompound metabolism; Cyanoamino acid metabolism; D-Amino acid metabolism; Glutathione metabolism; Starch and sucrose metabolism; Other glycan degradation; Amino sugar and nucleotide sugar metabolism; Streptomycin biosynthesis; Polyketide sugar unit biosynthesis; Acarbose and validamycin biosynthesis; Lipopolysaccharide biosynthesis; O-Antigen nucleotide sugar biosynthesis; Exopolysaccharide biosynthesis; Peptidoglycan biosynthesis; Teichoic acid biosynthesis; Glycerolipid metabolism; Inositol phosphate metabolism; Glycerophospholipid metabolism; alpha-Linolenic acid metabolism; Sphingolipid metabolism; Pyruvate metabolism; Xylene degradation; Toluene degradation; Chloroalkane and chloroalkene degradation; Aminobenzoate degradation; Glyoxylate and dicarboxylate metabolism; Propanoate metabolism; Styrene degradation; Butanoate metabolism; C5-Branched dibasic acid metabolism; One carbon pool by folate; Methane metabolism; Carbon fixation by Calvin cycle; Other carbon fixation pathways; Thiamine metabolism; Riboflavin metabolism; Vitamin B6 metabolism; Nicotinate and nicotinamide metabolism; Pantothenate and CoA biosynthesis; Biotin metabolism; Lipoic acid metabolism; Folate biosynthesis; Porphyrin metabolism; Terpenoid backbone biosynthesis; Limonene degradation; Carotenoid biosynthesis; Pinene, camphor and geraniol degradation; Nitrogen metabolism; Sulfur metabolism; Caprolactam degradation; Degradation of flavonoids; Biosynthesis of various plant secondary metabolites; Biosynthesis of unsaturated fatty acids
